One subsystem of Gut microbiome atlas model msp_0003, a genome-scale metabolic model of Bacteroides cellulosilyticus (metagenomic species pangenome msp_0003): 8 reactions.
The model file names no subsystems; reactions are grouped by the subsystem or pathway that their identifiers have in BiGG, VMH, KEGG or MetaCyc, so a group may be only a fragment of its pathway.

- H2O + Taurocholate <-> Taurine + Cholate in the cytosol. Taurocholate amidohydrolase (EC 3.5.1.24), no gene assigned.
- H2O + Taurochenodeoxycholate <-> Taurine + Chenodiol in the cytosol. chenodeoxycholoyltaurine amidohydrolase (EC 3.5.1.24, 3.5.1.74), no gene assigned.
- H2O + Glycochenodeoxycholate <-> Glycine + Chenodiol in the cytosol. Glycochenodeoxycholate amidohydrolase (EC 3.5.1.24), no gene assigned.
- H2O + Glycocholate <-> Glycine + Cholate in the cytosol. Glycocholate amidohydrolase (EC 3.5.1.24), no gene assigned.
- NADH + H+ + 7alpha-Hydroxy-5beta-cholestan-3-one -> NAD + 5beta-Cholestane-3alpha,7alpha-diol in the cytosol. 3alpha,7alpha-Dihydroxy-5beta-cholestane:NAD+ oxidoreductase (EC 1.1.1.50, 1.1.1.53), no gene assigned.
- NADPH + H+ + 7alpha-Hydroxy-5beta-cholestan-3-one -> NADP + 5beta-Cholestane-3alpha,7alpha-diol in the cytosol. 3alpha,7alpha-Dihydroxy-5beta-cholestane:NADP+ oxidoreductase (EC 1.1.1.50, 1.1.1.53), no gene assigned.
- NADH + H+ + 7alpha,12alpha-Dihydroxy-5beta-cholestan-3-one -> NAD + 3alpha,7alpha,12alpha-Trihydroxycoprostane in the cytosol. 3alpha,7alpha,12alpha-Trihydroxy-5beta-cholestane:NAD+ (EC 1.1.1.50, 1.1.1.53), no gene assigned.
- NADPH + H+ + 7alpha,12alpha-Dihydroxy-5beta-cholestan-3-one -> NADP + 3alpha,7alpha,12alpha-Trihydroxycoprostane in the cytosol. 3alpha,7alpha,12alpha-Trihydroxy-5beta-cholestane:NADP+ (EC 1.1.1.50, 1.1.1.53), no gene assigned.

Subsystem: Primary bile acid biosynthesis